Model Exported from COBRA Toolbox (emilpaulitz/PCM): MetaCyc:L-Ndelta-acetylornithine biosynthesis
Organism: an organism or community that the file does not name
3 reactions and 2 genes.

1. (spontaneous)
   L-glutamic <=> H2O, water + H+, proton + (S)-1-pyrroline-5-carboxylate  (chloroplast)

2. L-arginine amidinohydrolase, EC 3.5.3.1
   H2O, water + L-Arginine <=> L-Ornithine + Urea  (chloroplast)
   Genes: lcl_NC_048269.1_prot_XP_034605372.1_88
   Note: Imported from aragem model, gpr from Uniprot

3. L-ornithine:2-oxo-acid aminotransferase, EC 2.6.1.13
   alpha-Ketoglutarate, 2-Oxoglutarate + L-Ornithine + H+, proton <=> Glutamate + L-glutamic  (chloroplast)
   Genes: lcl_NC_048265.1_prot_XP_034587706.1_2888
   Note: Evidence and GPR from Uniprot or BRENDA

Genes: lcl_NC_048269.1_prot_XP_034605372.1_88, lcl_NC_048265.1_prot_XP_034587706.1_2888